One subsystem of ModelinRefCondition_dscl (SystemsBioinformatics/cbmpy), a genome-scale metabolic model of an organism or community that the file does not name: 67 reactions.
The model file names no subsystems; reactions are grouped by the subsystem or pathway that their identifiers have in BiGG, VMH, KEGG or MetaCyc, so a group may be only a fragment of its pathway.

1. thiamine kinase, EC 2.7.1.89
   ATP + Thiamin → ADP + H+ + Thiamin monophosphate  (cytosol)

2. 4-amino-4-deoxychorismate synthase, EC 2.6.1.85
   L-Glutamine + chorismate → L-Glutamate + 4-amino-4-deoxychorismate  (cytosol)

3. 4-aminobenzoate synthase, EC 4.1.3.38
   4-amino-4-deoxychorismate → H+ + Pyruvate + 4-Aminobenzoate  (cytosol)

4. 1-deoxy-D-xylulose 5-phosphate synthase, EC 2.2.1.7
   H+ + Pyruvate + Glyceraldehyde 3-phosphate → CO2 + 1-deoxy-D-xylulose 5-phosphate  (cytosol)

5. thiazole phosphate synthesis
   ATP + L-Cysteine + 1-deoxy-D-xylulose 5-phosphate + L-Tyrosine → H+ + CO2 + H2O + Diphosphate + AMP + L-Alanine + 4-Hydroxy-benzyl alcohol + 4-Methyl-5-(2-phosphoethyl)-thiazole  (cytosol)

6. thiamine-phosphate diphosphorylase, EC 2.5.1.3
   H+ + 4-Methyl-5-(2-phosphoethyl)-thiazole + 2-Methyl-4-amino-5-hydroxymethylpyrimidine diphosphate → Diphosphate + Thiamin monophosphate  (cytosol)

7. 8-amino-7-oxononanoate synthase, EC 2.3.1.47
   H+ + L-Alanine + Pimeloyl-CoA ⇌ CO2 + CoA + 8-Amino-7-oxononanoate  (cytosol)

8. Pyridoxine 5'-phosphate synthase
   NAD+ + 1-deoxy-D-xylulose 5-phosphate + O-Phospho-4-hydroxy-L-threonine → H+ + NADH + CO2 + 2 H2O + Phosphate + Pyridoxine 5'-phosphate  (cytosol)

9. 1-deoxy-D-xylulose reductoisomerase, EC 1.1.1.267
   H+ + NADPH + 1-deoxy-D-xylulose 5-phosphate → NADP+ + 2-C-methyl-D-erythritol 4-phosphate  (cytosol)

10. 2-C-methyl-D-erythritol 4-phosphate cytidylyltransferase, EC 2.7.7.60
   H+ + CTP + 2-C-methyl-D-erythritol 4-phosphate → Diphosphate + 4-(cytidine 5'-diphospho)-2-C-methyl-D-erythritol  (cytosol)

11. 4-(cytidine 5'-diphospho)-2-C-methyl-D-erythritol kinase, EC 2.7.1.148
   ATP + 4-(cytidine 5'-diphospho)-2-C-methyl-D-erythritol → ADP + H+ + 2-phospho-4-(cytidine 5'-diphospho)-2-C-methyl-D-erythritol  (cytosol)

12. 2-C-methyl-D-erythritol 2,4-cyclodiphosphate synthase, EC 4.6.1.12
   2-phospho-4-(cytidine 5'-diphospho)-2-C-methyl-D-erythritol → CMP + 2-C-methyl-D-erythritol 2,4-cyclodiphosphate  (cytosol)

13. Glutamyl-tRNA synthetase, EC 6.1.1, 6.1.1.17, 6.1.1.24
   ATP + L-Glutamate + tRNA (Glu) → Diphosphate + AMP + L-Glutamyl-tRNA(Glu)  (cytosol)

14. glutamyl-tRNA reductase, EC 1.2.1.70
   H+ + NADPH + L-Glutamyl-tRNA(Glu) → NADP+ + L-Glutamate 1-semialdehyde + tRNA (Glu)  (cytosol)

15. gamma-glutamylcysteine synthetase, EC 6.3.2.2
   ATP + L-Glutamate + L-Cysteine → ADP + H+ + Phosphate + gamma-L-Glutamyl-L-cysteine  (cytosol)

16. glutathione synthetase, EC 6.3.2.3
   ATP + Glycine + gamma-L-Glutamyl-L-cysteine → ADP + H+ + Phosphate + Reduced glutathione  (cytosol)

17. dihydrofolate synthase, EC 6.3.2.12, 6.3.2.17
   ATP + L-Glutamate + Dihydropteroate → ADP + H+ + Phosphate + 7,8-Dihydrofolate  (cytosol)

18. dihydrofolate reductase, EC 1.5.1.3
   H+ + NADPH + 7,8-Dihydrofolate ⇌ NADP+ + 5,6,7,8-Tetrahydrofolate  (cytosol)

19. aspartate 1-decarboxylase, EC 4.1.1.11, 4.1.1.15
   H+ + L-Aspartate → CO2 + beta-Alanine  (cytosol)

20. pantothenate synthase, EC 6.3.2.1
   ATP + beta-Alanine + (R)-Pantoate → H+ + Diphosphate + AMP + (R)-Pantothenate  (cytosol)

21. pantothenate kinase, EC 2.7.1.33
   ATP + (R)-Pantothenate → ADP + H+ + D-4'-Phosphopantothenate  (cytosol)

22. dephospho-CoA kinase, EC 2.7.1.24
   ATP + Dephospho-CoA → ADP + H+ + CoA  (cytosol)

23. isochorismate synthase, EC 5.4.4.2
   chorismate ⇌ Isochorismate  (cytosol)

24. 2-succinyl-6-hydroxy-2,4-cyclohexadiene 1-carboxylate synthase
   Isochorismate + Succinate semialdehyde-thiamin diphosphate anion → Pyruvate + Thiamine diphosphate + 2-Succinyl-6-hydroxy-2,4-cyclohexadiene-1-carboxylate  (cytosol)

25. O-succinylbenzoate-CoA synthase, EC 4.2.1.113
   2-Succinyl-6-hydroxy-2,4-cyclohexadiene-1-carboxylate → H2O + o-Succinylbenzoate  (cytosol)

26. o-succinylbenzoate-CoA ligase, EC 6.2.1.26
   ATP + CoA + o-Succinylbenzoate → Diphosphate + AMP + O-Succinylbenzoyl-CoA  (cytosol)

27. naphthoate synthase, EC 4.1.3.36
   O-Succinylbenzoyl-CoA → CoA + 1,4-Dihydroxy-2-naphthoate  (cytosol)

28. 2-oxoglutarate decarboxylase, EC 4.1.1.71
   H+ + 2-Oxoglutarate + Thiamine diphosphate → CO2 + Succinate semialdehyde-thiamin diphosphate anion  (cytosol)

29. nicotinamide-nucleotide adenylyltransferase, EC 2.7.7.1, 2.7.7.18
   ATP + H+ + NMN → NAD+ + Diphosphate  (cytosol)

30. Biotin synthase, EC 2.8.1.6
   S-Adenosyl-L-methionine + Dethiobiotin + Sulfur → H+ + Biotin + 5'-Deoxyadenosine + L-Methionine  (cytosol)

31. isopentenyl-diphosphate D-isomerase, EC 5.3.3.2
   Isopentenyl diphosphate ⇌ Dimethylallyl diphosphate  (cytosol)

32. dimethylallyltranstransferase, EC 2.5.1.1
   Dimethylallyl diphosphate + Isopentenyl diphosphate → Diphosphate + Geranyl diphosphate  (cytosol)

33. geranyltranstransferase, EC 2.5.1.10
   Isopentenyl diphosphate + Geranyl diphosphate → Diphosphate + Farnesyl diphosphate  (cytosol)

34. Heme O synthase, EC 2.5.1.-
   H2O + Protoheme + Farnesyl diphosphate → Diphosphate + Heme O  (cytosol)

35. Heme A synthase, EC 1.3
   H2O + Heme O → 4 H+ + Heme A  (cytosol)

36. Adenosyl cobinamide phosphate guanyltransferase, EC 2.7.7.62
   H+ + Adenosyl cobinamide phosphate + GTP → Adenosine-GDP-cobinamide + Diphosphate  (cytosol)

37. Adenosylcobalamin 5'-phosphate synthase, EC 2.7.8.26
   Adenosine-GDP-cobinamide + N1-(alpha-D-ribosyl)-5,6-dimethylbenzimidazole → H+ + Adenosylcobalamin + GMP  (cytosol)

38. NAD nucleosidase, EC 3.2.2.5, 3.2.2.6, 3.5.1.-
   NAD+ + H2O → H+ + ADPribose + Nicotinamide  (cytosol)

39. L-aspartate oxidase, EC 1.4.3.16
   O2 + L-Aspartate → H+ + Hydrogen peroxide + Iminoaspartate  (cytosol)

40. quinolinate synthase, EC 2.5.1.72
   Iminoaspartate + Dihydroxyacetone phosphate → 2 H2O + Phosphate + Quinolinate  (cytosol)

41. nicotinate-nucleotide diphosphorylase (carboxylating), EC 2.4.2.19
   2 H+ + 5-Phospho-alpha-D-ribose 1-diphosphate + Quinolinate → CO2 + Diphosphate + Nicotinate D-ribonucleotide  (cytosol)

42. 5-amino-6-(5-phosphoribosylamino)uracil reductase, EC 1.1.1.193
   H+ + NADPH + 5-Amino-6-(5'-phosphoribosylamino)uracil → NADP+ + 5-Amino-6-(5'-phosphoribitylamino)uracil  (cytosol)

43. pyrimidine phosphatase, EC 3.1.3.-, 3.1.3.104
   H2O + 5-Amino-6-(5'-phosphoribitylamino)uracil → Phosphate + 4-(1-D-Ribitylamino)-5-aminouracil  (cytosol)

44. riboflavin synthase, EC 2.5.1.78, 2.5.1.9
   3,4-dihydroxy-2-butanone 4-phosphate + 4-(1-D-Ribitylamino)-5-aminouracil → 2 H2O + Phosphate + 6,7-Dimethyl-8-(1-D-ribityl)lumazine  (cytosol)

45. riboflavin synthase(b), EC 2.5.1.9
   2 6,7-Dimethyl-8-(1-D-ribityl)lumazine → Riboflavin + 4-(1-D-Ribitylamino)-5-aminouracil  (cytosol)

46. riboflavin kinase, EC 2.7.1.26
   ATP + Riboflavin → ADP + H+ + FMN  (cytosol)

47. FMN adenylyltransferase, EC 2.7.7.2
   ATP + H+ + FMN → Diphosphate + FAD  (cytosol)

48. 3,4-Dihydroxy-2-butanone-4-phosphate synthase, EC 4.1.99.12
   D-Ribulose 5-phosphate → H+ + 3,4-dihydroxy-2-butanone 4-phosphate + Formate  (cytosol)

49. phosphopantothenoylcysteine decarboxylase, EC 4.1.1.36
   H+ + N-((R)-4-Phosphopantothenoyl)-L-cysteine → CO2 + Pantetheine 4'-phosphate  (cytosol)

50. 3-methyl-2-oxobutanoate hydroxymethyltransferase, EC 2.1.2.11
   H2O + 3-Methyl-2-oxobutanoate + 5,10-Methylenetetrahydrofolate → 5,6,7,8-Tetrahydrofolate + 2-Dehydropantoate  (cytosol)

51. 2-dehydropantoate 2-reductase, EC 1.1.1.169
   H+ + NADPH + 2-Dehydropantoate → NADP+ + (R)-Pantoate  (cytosol)

52. porphobilinogen synthase, EC 4.2.1.24
   2 5-Amino-4-oxopentanoate → H+ + 2 H2O + Porphobilinogen  (cytosol)

53. hydroxymethylbilane synthase, EC 2.5.1.61, 4.3.1.8
   H2O + 4 Porphobilinogen → 4 Ammonium + Hydroxymethylbilane  (cytosol)

54. uroporphyrinogen-III synthase, EC 4.2.1.75
   Hydroxymethylbilane → H2O + Uroporphyrinogen III  (cytosol)

55. uroporphyrinogen methyltransferase, EC 2.1.1.107
   2 S-Adenosyl-L-methionine + Uroporphyrinogen III → H+ + 2 S-Adenosyl-L-homocysteine + dihydrosirohydrochlorin  (cytosol)

56. uroporphyrinogen decarboxylase (uroporphyrinogen III), EC 4.1.1.37
   4 H+ + Uroporphyrinogen III → 4 CO2 + Coproporphyrinogen III  (cytosol)

57. coproporphyrinogen oxidase (O2 required), EC 1.3.3.3
   2 H+ + O2 + Coproporphyrinogen III → 2 CO2 + 2 H2O + Protoporphyrinogen IX  (cytosol)

58. protoporphyrinogen oxidase (aerobic), EC 1.3.3.4
   1.5 O2 + Protoporphyrinogen IX → 3 H2O + Protoporphyrin  (cytosol)

59. Ferrochelatase, EC 4.99.1.1
   Fe2+ + Protoporphyrin → 2 H+ + Protoheme  (cytosol)

60. Oxygen Independent coproporphyrinogen-III oxidase, EC 1.3.98.3, 1.3.99.22
   2 S-Adenosyl-L-methionine + Coproporphyrinogen III → 2 CO2 + 2 5'-Deoxyadenosine + 2 L-Methionine + Protoporphyrinogen IX  (cytosol)

61. pyridoxamine 5'-phosphate oxidase, EC 1.4.3.5
   O2 + H2O + Pyridoxamine 5'-phosphate → Ammonium + Hydrogen peroxide + Pyridoxal 5'-phosphate  (cytosol)

62. Octaprenyl-hydroxybenzoate decarboxylase, EC 4.1.1.98
   H+ + 3-Octaprenyl-4-hydroxybenzoate → CO2 + 2-Octaprenylphenol  (cytosol)

63. NAD kinase, EC 2.7.1.23
   ATP + NAD+ → ADP + H+ + NADP+  (cytosol)

64. adenosylcobyric acid synthase (glutamine-hydrolysing), EC 6.3.5.10
   4 ATP + 4 H2O + Adenosyl cobyrinate diamide + 4 L-Glutamine → 4 ADP + 4 H+ + 4 Phosphate + 4 L-Glutamate + Adenosyl cobyrinate hexaamide, Adenosylcobyric acid  (cytosol)

65. GTP cyclohydrolase I, EC 3.5.4.16
   H2O + GTP → H+ + Formate + 2-Amino-4-hydroxy-6-(erythro-1,2,3-trihydroxypropyl)dihydropteridine triphosphate  (cytosol)

66. Dihydroneopterin triphosphate pyrophosphatase, EC 3.6.1.67
   H2O + 2-Amino-4-hydroxy-6-(erythro-1,2,3-trihydroxypropyl)dihydropteridine triphosphate → H+ + Diphosphate + Dihydroneopterin monophosphate  (cytosol)

67. Dihydroneopterin monophosphate dephosphorylase, EC 3.6.1, 3.6.1.-
   H2O + Dihydroneopterin monophosphate → Phosphate + Dihydroneopterin  (cytosol)

Subsystem: Cofactor and Prosthetic Group Biosynthesis